One subsystem of AGORA2 Streptococcus agalactiae GB00245, a genome-scale metabolic model of Streptococcus agalactiae GB00245, version 2.01: 18 reactions and 23 genes.

1. D-Arabinonate hydro-lyase
   D-Arabinonate <=> 2-Dehydro-3-deoxy-D-xylonate + H2O  (cytosol)
   Genes: WP_001270883.1

2. L-arabinitol:NADP oxidoreductase, EC 1.1.1.21
   L-arabinitol + NADP+ <=> L-arabinose + H+ + NADPH  (cytosol)
   Genes: SAG0320_RS112350

3. L-arabinose isomerase, EC 5.3.1.4
   L-arabinose <=> L-Ribulose  (cytosol)
   Genes: SAG0320_RS113110 or WP_001294263.1 or SAG0320_RS113280

4. 2-deoxy-D-gluconate 3-dehydrogenase
   2-Deoxy-D-gluconate + NAD+ <=> 3-Dehydro-2-deoxy-D-gluconate + H+ + NADH  (cytosol)
   Genes: SAG0320_RS118165

5. D-Gluconate:NAD+ 5-oxidoreductase
   D-gluconate + NAD+ <=> 5-Dehydro-D-gluconate + H+ + NADH  (cytosol)
   Genes: WP_000139169.1

6. ATP:D-galacturonate 1-phosphotransferase
   ATP + D-Galacturonate <=> ADP + D-Galacturonate 1-phosphate  (cytosol)
   Genes: udk [WP_001227823.1]

7. glucuronate isomerase (D-glucuronate), EC 5.3.1.12
   D-glucuronate <=> D-Fructuronate  (cytosol)
   Genes: WP_000143787.1 or SAG0320_RS111865

8. Mannonate oxidoreductase, EC 1.1.1.57
   D-Mannonate + NAD+ <=> D-Fructuronate + H+ + NADH  (cytosol)
   Genes: SAG0320_RS111855

9. glucuronate isomerase (D-galacturonate), EC 5.3.1.12
   D-Galacturonate <=> D-Tagaturonate  (cytosol)
   Genes: WP_000143787.1 or SAG0320_RS111865

10. D-mannonate hydrolyase, EC 4.2.1.8
   D-Mannonate => 2-Dehydro-3-deoxy-D-gluconate + H2O  (cytosol)
   Genes: SAG0320_RS111860 or WP_000426044.1

11. 2-dehydro-3-deoxygluconokinase, EC 2.7.1.178, 2.7.1.45
   2-Dehydro-3-deoxy-D-gluconate + ATP => 2-Dehydro-3-deoxy-D-gluconate 6-phosphate + ADP + H+  (cytosol)
   Genes: (SAG0320_RS118175 or SAG0320_RS111885) or SAG0320_RS111210

12. 2-deoxy-D-gluconate 3-dehydrogenase
   2-Dehydro-3-deoxy-D-gluconate + NAD+ <=> 2,5-Diketo-3-deoxy-D-gluconate + H+ + NADH  (cytosol)
   Genes: SAG0320_RS118165

13. L-ribulose-5-phosphate 3-epimerase, EC 5.1.3.22, 5.-.-.-
   L-Ribulose 5-phosphate <=> L-Xylulose 5-phosphate  (cytosol)
   Genes: 1154911.3.1101_38.peg

14. L-ribulose-phosphate 4-epimerase, EC 5.1.3.4
   L-Ribulose 5-phosphate <=> D-xylulose 5-phosphate(2-)  (cytosol)
   Genes: SAG0320_RS113870 or WP_001129982.1

15. Rhamnulose-1-phosphate aldolase (xylulose-1-phosphate), EC 4.1.2.19
   L-Xylulose 1-phosphate => Dihydroxyacetone phosphate + glycolaldehyde  (cytosol)
   Genes: SAG0320_RS113815

16. UDP galactose:undecaprenyl-phosphate galactose phosphotransferase
   Undecaprenyl phosphate + UDP-D-galactose(2-) <=> alpha-D-Galactosyl-diphosphoundecaprenol + UMP  (cytosol)
   Genes: SAG0320_RS116550

17. UDP-glucose 4,6-hydro-lyase (UDP-4-dehydro-6-deoxy-D-glucose-forming)
   UDPglucose <=> H2O + UDP-4-dehydro-6-deoxy-D-glucose  (cytosol)
   Genes: WP_000426044.1 or SAG0320_RS111860

18. xylose isomerase, EC 5.3.1.5
   aldehydo-D-xylose <=> D-xylulose  (cytosol)
   Genes: SAG0320_RS114480 or QOR44_RS02235 [WP_000148892.1]

Subsystem: Pentose and glucuronate interconversions